2702.178 (emmamglass/bacterialvaginosis_interactions): Chloroalkane and chloroalkene degradation
Organism: Gardnerella vaginalis
3 reactions and 3 genes.
The model file names no subsystems; reactions are grouped by the subsystem or pathway that their identifiers have in BiGG, VMH, KEGG or MetaCyc, so a group may be only a fragment of its pathway.
Gene identifiers with a prefix, such as cyp:PCC8801_1785, appear to be sequence matches in KEGG and can belong to other species.

1. Reduced Ferredoxin:Acetylene Oxidoreductase (Atp-Hydrolysing) (rxn06926_c), EC 1.18.6.1
   Ethyne + H2O + ATP + H+ + Reducedferredoxin <=> Ethylene + ADP + Phosphate + Oxidizedferredoxin  (cytosol)
   Genes: cyp:PCC8801_1785

2. cis-3-Chloro-2-propene-1-ol:NAD+ oxidoreductase (rxn14089_c), EC 1.1.1.1
   cis-3-Chloro-2-propene-1-ol + NAD <=> cis-3-Chloroallyl aldehyde + NADH + H+  (cytosol)
   Genes: gvg:HMPREF0421_20841 or gvh:HMPREF9231_0240

3. rxn04782 (rxn04782_c), EC 4.1.1.-
   H+ + 3-Oxopropanoate <=> CO2 + Acetaldehyde  (cytosol)

Genes: cyp:PCC8801_1785, gvg:HMPREF0421_20841, gvh:HMPREF9231_0240